Cardiolipin Biosynthesis CL(14:1(11Z)/16:1(9Z)/18:1(11Z)/22:1(11Z)) (PW010203)

Organism: Saccharomyces cerevisiae S288C
Source: YMDB

Reactions of these enzymes among the pathway's metabolites:
1. PA(14:1(11Z)/16:1(9Z)) + Hydrogen Ion + Cytidine triphosphate => Pyrophosphate + CDP-DG(14:1(11Z)/16:1(9Z)); enzyme: Phosphatidate cytidylyltransferase (CDS1), Phosphatidate cytidylyltransferase, mitochondrial (TAM41)
2. CDP-DG(14:1(11Z)/16:1(9Z)) + Glycerol 3-phosphate => PGP(14:1(11Z)/16:1(9Z)) + Hydrogen Ion + Cytidine monophosphate; enzyme: CDP-diacylglycerol--glycerol-3-phosphate 3-phosphatidyltransferase (PGS1)
3. PGP(14:1(11Z)/16:1(9Z)) + Water => Phosphate + PG(14:1(11Z)/16:1(9Z)); enzyme: Phosphatidylglycerophosphatase GEP4, mitochondrial (GEP4)
4. PG(14:1(11Z)/16:1(9Z)) + CDP-DG(16:0/16:0) => Cytidine monophosphate + Hydrogen Ion + CL(14:1(11Z)/16:1(9Z)/18:1(11Z)/22:1(11Z)); enzyme: Cardiolipin synthase (CRD1)
5. CL(14:1(11Z)/16:1(9Z)/18:1(11Z)/22:1(11Z)) => 1-MLCL(0:0/16:0/16:0/16:0); enzyme: Cld1p (N1P9W4)
6. 2-MLCL(16:0/16:0/16:0/0:0) => CL(14:1(11Z)/16:1(9Z)/18:1(11Z)/22:1(11Z)); enzyme: Taz1p (N1NWI7)

Proteins:
Probable 1-acyl-sn-glycerol-3-phosphate acyltransferase (SLC1, YDL052C, P33333); Glycerol-3-phosphate O-acyltransferase 1 (GPT1, YBL011W, P32784); Glycerol-3-phosphate O-acyltransferase 2 (GPT2, YKR067W, P36148); Lysophospholipid acyltransferase (ALE1, YOR175C, Q08548); CDP-diacylglycerol--glycerol-3-phosphate 3-phosphatidyltransferase (PGS1, YCL004W, P25578); Phosphatidate cytidylyltransferase (CDS1, YBR029C, P38221); Cardiolipin synthase (CRD1, YDL142C, Q07560); Lipase 5 (TGL5, YOR081C, Q12043); Lipase 4 (TGL4, YKR089C, P36165); Phosphatidylglycerophosphatase GEP4, mitochondrial (GEP4, YHR100C, P38812); Taz1p (N1NWI7); Cld1p (N1P9W4); Mitochondrial distribution and morphology protein 35 (MDM35, YKL053C-A, O60200); Mitochondrial distribution and morphology protein 10 (MDM10, YAL010C, P18409); Maintenance of mitochondrial morphology protein 1 (MMM1, YLL006W, P41800); Mitochondrial distribution and morphology protein 34 (MDM34, YGL219C, P53083); Phosphatidate cytidylyltransferase, mitochondrial (TAM41, YGR046W, P53230); Protein UPS1, mitochondrial (UPS1, YLR193C, Q05776); Lysophosphatidic acid:oleoyl-CoA acyltransferase 1 (LOA1, YPR139C, Q06508); Mitochondrial distribution and morphology protein 12 (MDM12, YOL009C, Q92328)

Metabolites:
Coenzyme A; Glycerol 3-phosphate; Pyrophosphate; LPA(16:0/0:0); Cytidine triphosphate; Palmityl-CoA; Dihydroxyacetone phosphate; Cytidine monophosphate; NADPH; NADP; hexadec-2-enoyl-CoA; palmitoyl-CoA; hydron; water; phosphate; PA(16:0/16:1(9Z)); CL(14:1(11Z)/16:1(9Z)/18:1(11Z)/22:1(11Z)); 1-MLCL(0:0/16:0/16:0/16:0); 2-MLCL(16:0/16:0/16:0/0:0); CDP-DG(14:1(11Z)/16:1(9Z)); CDP-DG(16:0/16:0); PA(14:1(11Z)/16:1(9Z)); PGP(14:1(11Z)/16:1(9Z)); PG(14:1(11Z)/16:1(9Z)); Glycerone phosphate